One subsystem of Pseudomonas_E_iridis_S13_bc10__testmultiplegenomes_RAST_fbamodel_SEED_model (TheMEMOLab/SalmonMicrobialGenomeAtlas_SMGA), a genome-scale metabolic model of an organism or community that the file does not name: 5 reactions and 7 genes.
The model file names no subsystems; reactions are grouped by the subsystem or pathway that their identifiers have in BiGG, VMH, KEGG or MetaCyc, so a group may be only a fragment of its pathway.

1. ammonium-hydroxide:NADP+ oxidoreductase, EC 1.6.6.-, 1.7.1.15, 1.7.1.4
   3 NADH + 5 H+ + Nitrite -> 2 H2O + 3 NAD + NH3  (cytosol_0)
   Genes: Pseudomonas_E_iridis_S13_bc10__testmultiplegenomes.RAST.CDS.2647 and Pseudomonas_E_iridis_S13_bc10__testmultiplegenomes.RAST.CDS.2648 and Pseudomonas_E_iridis_S13_bc10__testmultiplegenomes.RAST.CDS.2649

2. carbonate hydro lyase carbon dioxide forming, EC 4.2.1.1
   H+ + H2CO3 <-> H2O + CO2  (cytosol_0)
   Genes: Pseudomonas_E_iridis_S13_bc10__testmultiplegenomes.RAST.CDS.5508 or Pseudomonas_E_iridis_S13_bc10__testmultiplegenomes.RAST.CDS.1016 or Pseudomonas_E_iridis_S13_bc10__testmultiplegenomes.RAST.CDS.4359

3. Nitrite reductase NADPH, EC 1.7.1.4
   3 NADPH + 5 H+ + Nitrite -> 2 H2O + 3 NADP + NH3  (cytosol_0)
   Genes: Pseudomonas_E_iridis_S13_bc10__testmultiplegenomes.RAST.CDS.2648 or Pseudomonas_E_iridis_S13_bc10__testmultiplegenomes.RAST.CDS.2647

4. Cyanate C-N-lyase, EC 4.2.1.104
   H+ + H2CO3 + Cyanate <-> CO2 + Carbamate  (cytosol_0)
   Genes: Pseudomonas_E_iridis_S13_bc10__testmultiplegenomes.RAST.CDS.1017

5. carbamate hydro-lyase, EC 3.5.1.110, 4.2.1.104
   2 H+ + Carbamate -> CO2 + NH3  (cytosol_0)
   Genes: unknown gene

Genes: Pseudomonas_E_iridis_S13_bc10__testmultiplegenomes.RAST.CDS.2647, Pseudomonas_E_iridis_S13_bc10__testmultiplegenomes.RAST.CDS.2648, Pseudomonas_E_iridis_S13_bc10__testmultiplegenomes.RAST.CDS.2649, Pseudomonas_E_iridis_S13_bc10__testmultiplegenomes.RAST.CDS.5508, Pseudomonas_E_iridis_S13_bc10__testmultiplegenomes.RAST.CDS.1016, Pseudomonas_E_iridis_S13_bc10__testmultiplegenomes.RAST.CDS.4359, Pseudomonas_E_iridis_S13_bc10__testmultiplegenomes.RAST.CDS.1017

Subsystem: Nitrogen metabolism